Lysine biosynthesis in Gardnerella vaginalis
Subsystem of 2702.172 (emmamglass/Gardnerella_Pangenome), a genome-scale metabolic model of Gardnerella vaginalis. It holds 3 reactions and 6 genes.
The model file names no subsystems; reactions are grouped by the subsystem or pathway that their identifiers have in BiGG, VMH, KEGG or MetaCyc, so a group may be only a fragment of its pathway.
Gene identifiers with a prefix, such as sanw:G7063_06460, appear to be sequence matches in KEGG and can belong to other species.

reaction | equation | compartment | EC | gene rule | PMID
Udp-N-Acetylmuramoyl-L-Alanyl-D-Glutamate:(L)-Meso-2,6-Diaminoheptanedioate Gamma-Ligase (Adp-Forming) | meso-2,6-Diaminopimelate + UDP-N-acetylmuramoyl-L-alanyl-D-glutamate + ATP => UDP-N-acetylmuramoyl-L-alanyl-D-gamma-glutamyl-meso-2-6-diaminopimelate + ADP + Phosphate + H+ | cytosol | 6.3.2.13 | sanw:G7063_06460 or bad:BAD_1085 or smur:BWP33_05770 | -
UDP-N-acetylmuramoyl-L-alanyl-D-glutamyl-meso-2,6-diaminopimeloyl-D-alanyl-D-alanine synthetase | ATP + Ala-Ala + UDP-N-acetylmuramoyl-L-alanyl-D-gamma-glutamyl-meso-2-6-diaminopimelate <=> ADP + Phosphate + H+ + UDP-N-acetylmuramoyl-L-alanyl-D-glutamyl-6-carboxy-L-lysyl-D-alanyl- D-alanine | cytosol | 6.3.2.10, 6.3.2.15 | gvg:HMPREF0421_20470 or slac:SKTS_14590 | -
N-Succinyl-LL-2,6-diaminoheptanedioate amidohydrolase | N-Succinyl-L-2,6-diaminopimelate + H2O <=> LL-2,6-Diaminopimelate + Succinate | cytosol | 3.5.1.18 | sgo:SGO_0459 | -

Genes: sanw:G7063_06460, bad:BAD_1085, smur:BWP33_05770, sgo:SGO_0459, gvg:HMPREF0421_20470, slac:SKTS_14590